A KEGG organism pathway
Organism: Klebsiella sp. PCX (Prokaryotes > Bacteria > Enterobacteria > Klebsiella)
Genes are placed on KEGG's reference pathway by orthology. The organism may not use every step.
Only part of this genome's gene assignments is listed here.

## Reaction sequence 1
1) Acetyl-CoA <=> Acetyl phosphate. Acetyl-CoA + Orthophosphate <=> CoA + Acetyl phosphate (R00230, EC 2.3.1.8). Catalysed by phosphate acetyltransferase: pta (GQR96_17420).
2) Acetyl phosphate <=> Acetate. ATP + Acetate <=> ADP + Acetyl phosphate (R00315, EC 2.7.2.1). Catalysed by acetate kinase: ackA (GQR96_17415).

## Further reactions
Taurine => 5-L-Glutamyl-taurine. (5-L-Glutamyl)-peptide + Taurine <=> Peptide + 5-L-Glutamyl-taurine (R01687, EC 2.3.2.2). Catalysed by gamma-glutamyltranspeptidase / glutathione hydrolase: ggt (GQR96_23135).
Taurine => Aminoacetaldehyde + Sulfite. Taurine + 2-Oxoglutarate + Oxygen <=> Sulfite + Aminoacetaldehyde + Succinate + CO2 (R05320, EC 1.14.11.17). Catalysed by taurine dioxygenase: tauD (GQR96_05060).

Name of this pathway: Taurine and hypotaurine metabolism - Klebsiella sp. PCX
KEGG pathway klx00430
Class: Metabolism > Metabolism of other amino acids

## Modules complete in this genome
Phosphate acetyltransferase-acetate kinase pathway, acetyl-CoA => acetate (M00579)
